Fatty acid synthesis in an organism or community that the file does not name
Subsystem of D_formicigenerans (behzadk/ParaGEM), a genome-scale metabolic model of an organism or community that the file does not name. It holds 6 reactions.
The model file names no subsystems; reactions are grouped by the subsystem or pathway that their identifiers have in BiGG, VMH, KEGG or MetaCyc, so a group may be only a fragment of its pathway.

reaction | equation | compartment | EC | gene rule | PMID
B-ketoacyl synthetase (Iso-C14:0) | 14 H+ + 5 Malonyl-CoA + 10 Nicotinamide adenine dinucleotide phosphate - reduced + Isobutyryl-CoA => 5 CO2 + 6 Coenzyme A + 4 H2O + 10 Nicotinamide adenine dinucleotide phosphate + Fatty acid (Iso-C14:0) | cytosol | 2.3.1.41 | - | -
B-ketoacyl synthetase (Iso-C17:0) | 17 H+ + 6 Malonyl-CoA + 12 Nicotinamide adenine dinucleotide phosphate - reduced + Isovaleryl-CoA => 6 CO2 + 7 Coenzyme A + 5 H2O + 12 Nicotinamide adenine dinucleotide phosphate + Fatty acid (Iso-C17:0) | cytosol | 2.3.1.41 | - | -
B-ketoacyl synthetase (Anteiso-C17:0) | 17 H+ + 6 Malonyl-CoA + 12 Nicotinamide adenine dinucleotide phosphate - reduced + 2-Methylbutanoyl-CoA => 6 CO2 + 7 Coenzyme A + 5 H2O + 12 Nicotinamide adenine dinucleotide phosphate + Fatty acid (Anteiso-C17:0) | cytosol | 2.3.1.41 | - | -
B-ketoacyl synthetase (Iso-C15:0) | 14 H+ + 5 Malonyl-CoA + 10 Nicotinamide adenine dinucleotide phosphate - reduced + Isovaleryl-CoA => 5 CO2 + 6 Coenzyme A + 4 H2O + 10 Nicotinamide adenine dinucleotide phosphate + Fatty acid (Iso-C15:0) | cytosol | 2.3.1.41 | - | -
B-ketoacyl synthetase (Anteiso-C15:0) | 14 H+ + 5 Malonyl-CoA + 10 Nicotinamide adenine dinucleotide phosphate - reduced + 2-Methylbutanoyl-CoA => 5 CO2 + 6 Coenzyme A + 4 H2O + 10 Nicotinamide adenine dinucleotide phosphate + Fatty acid (Anteiso-C15:0) | cytosol | 2.3.1.41 | - | -
B-ketoacyl synthetase (Iso-C16:0) | 17 H+ + 6 Malonyl-CoA + 12 Nicotinamide adenine dinucleotide phosphate - reduced + Isobutyryl-CoA => 6 CO2 + 7 Coenzyme A + 5 H2O + 12 Nicotinamide adenine dinucleotide phosphate + Fatty acid (iso-C16:0) | cytosol | 2.3.1.41 | - | -